limonene degradation IV (anaerobic) in an organism or community that the file does not name
Subsystem of MGYG000315127.gff (ParkinsonLab/ChickenGIT_modeling), a genome-scale metabolic model of an organism or community that the file does not name. It holds 23 reactions and 1 gene.

- H2O + NADP + 2,5-Dioxopentanoate ⇌ 2 H+ + NADPH + 2-Oxoglutarate in the cytosol. 2,5-dioxopentanoate:NADP+ 5-oxidoreductase (EC 1.2.1.3, 1.1.1.70), encoded by MGYG000315127_13_36940_38364.
- H2O + NAD + Acetaldehyde → 2 H+ + NADH + Acetate in the cytosol. Acetaldehyde:NAD+ oxidoreductase (EC 1.2.1.3, 1.1.1.70), encoded by MGYG000315127_13_36940_38364.
- 2 H+ + NADH + beta-Alanine ⇌ H2O + NAD + 3-Aminopropanal in the cytosol. 3-aminopropanal:NAD+ oxidoreductase (EC 1.2.1.19, 1.5.1.35), encoded by MGYG000315127_13_36940_38364.
- H2O + NAD + D-Glyceraldehyde → 2 H+ + NADH + Glycerate in the cytosol. D-Glyceraldehyde:NAD+ oxidoreductase (EC 1.2.1.3, 1.1.1.70), encoded by MGYG000315127_13_36940_38364.
- H2O + NADP + 4-Aminobutanal → 2 H+ + NADPH + GABA in the cytosol. 4-Aminobutyraldehyde:NAD+ oxidoreductase (EC 1.2.1.3, 1.1.1.70), encoded by MGYG000315127_13_36940_38364.
- H2O + NAD + 4-Aminobutanal → 2 H+ + NADH + GABA in the cytosol. 4-aminobutanal:NAD+ 1-oxidoreductase (EC 1.2.1.19, 1.5.1.35), encoded by MGYG000315127_13_36940_38364.
- H2O + NAD + Indoleacetaldehyde ⇌ 2 H+ + NADH + Indoleacetate in the cytosol. Indole-3-acetaldehyde:NAD+ oxidoreductase (EC 1.2.1.3, 1.1.1.70), encoded by MGYG000315127_13_36940_38364.
- H2O + NAD + 2-Propyn-1-al ⇌ 2 H+ + NADH + Propynoate in the cytosol. 2-Propyn-1-al:NAD+ oxidoreductase (EC 1.2.1.3, 1.1.1.70), encoded by MGYG000315127_13_36940_38364.
- 2 H2O + NAD + Glucurone → 3 H+ + NADH + D-Glucarate in the cytosol. D-Glucuronolactone:NAD+ oxidoreductase (EC 1.2.1.3, 1.1.1.70), encoded by MGYG000315127_13_36940_38364.
- H2O + NAD + 4-Trimethylammoniobutanal ⇌ 2 H+ + NADH + gamma-butyrobetaine in the cytosol. 4-Trimethylammoniobutanal:NAD+ 1-oxidoreductase (EC 1.2.1.3, 1.1.1.70), encoded by MGYG000315127_13_36940_38364.
- H2O + NAD + Protocatechuatealdehyde ⇌ 2 H+ + NADH + Homoprotocatechuate in the cytosol. 3,4-Dihydroxyphenylacetaldehyde:NAD+ oxidoreductase (EC 1.2.1.3, 1.1.1.70), encoded by MGYG000315127_13_36940_38364.
- H2O + NAD + 3-Oxo-2-methylpropanoate ⇌ 2 H+ + NADH + Methylmalonate in the cytosol. (S)-Methylmalonate semialdehyde:NAD+ oxidoreductase (EC 1.2.1.3, 1.1.1.70), encoded by MGYG000315127_13_36940_38364.
- H2O + NAD + Imidazole acetaldehyde ⇌ 2 H+ + NADH + 4-Imidazoleacetate in the cytosol. Imidazole acetaldehyde:NAD+ oxidoreductase (EC 1.2.1.3, 1.1.1.70), encoded by MGYG000315127_13_36940_38364.
- H2O + NAD + 3alpha,7alpha-Dihydroxy-5beta-cholestan-26-al ⇌ 2 H+ + NADH + 3alpha,7alpha-Dihydroxy-5beta-cholestanate in the cytosol. 3alpha,7alpha-Dihydroxy-5beta-cholestan-26-al:NAD+ oxidoreductase (EC 1.2.1.3, 1.1.1.70), encoded by MGYG000315127_13_36940_38364.
- H2O + NAD + 3,4-Dihydroxymandelaldehyde ⇌ 2 H+ + NADH + Dihydroxymandelic acid in the cytosol. 3,4-Dihydroxymandelaldehyde:NAD+ oxidoreductase (EC 1.2.1.3, 1.1.1.70), encoded by MGYG000315127_13_36940_38364.
- H2O + NAD + 3-Methoxy-4-hydroxyphenylglycolaldehyde ⇌ 2 H+ + NADH + Vanillylmandelic acid in the cytosol. 3-Methoxy-4-hydroxyphenylglycolaldehyde:NAD+ oxidoreductase (EC 1.2.1.3, 1.1.1.70), encoded by MGYG000315127_13_36940_38364.
- H2O + NAD + 5-Hydroxyindoleacetaldehyde ⇌ 2 H+ + NADH + 5-Hydroxyindoleacetate in the cytosol. 5-Hydroxyindoleacetaldehyde:NAD+ oxidoreductase (EC 1.2.1.3, 1.1.1.70), encoded by MGYG000315127_13_36940_38364.
- H2O + NAD + N4-Acetylaminobutanal ⇌ 2 H+ + NADH + 4-Acetamidobutanoate in the cytosol. N4-Acetylaminobutanal:NAD+ oxidoreductase (EC 1.2.1.3, 1.1.1.70), encoded by MGYG000315127_13_36940_38364.
- H2O + NAD + 2-Chloroethanal ⇌ 2 H+ + NADH + Chloroacetic acid in the cytosol. Chloroacetaldehyde:NAD+ oxidoreductase (EC 1.2.1.3, 1.1.1.70), encoded by MGYG000315127_13_36940_38364.
- H2O + NAD + Perillaldehyde ⇌ 2 H+ + NADH + Perillic acid in the cytosol. Aldehyde:NAD+ oxidoreductase (EC 1.2.1.3, 1.1.1.70), encoded by MGYG000315127_13_36940_38364.
- H2O + NAD + octanal ⇌ 2 H+ + NADH + octanoate in the cytosol. 1-octanal dehydrogenase (NAD+) (EC 1.2.1.3, 1.1.1.70), encoded by MGYG000315127_13_36940_38364.
- H2O + NAD + 1-Octanal ⇌ 2 H+ + NADH + octanoate in the cytosol. fatty aldehyde dehydrogenase (EC 1.2.1.3, 1.1.1.70), encoded by MGYG000315127_13_36940_38364.
- H2O + NAD + 3-Butyn-1-al ⇌ 2 H+ + NADH + 3-Butynoate in the cytosol. 3-Butyn-1-al:NAD+ oxidoreductase (EC 1.2.1.3, 1.1.1.70), encoded by MGYG000315127_13_36940_38364.